A KEGG organism pathway
Organism: Listeria monocytogenes HCC23 (serotype 4a) (Prokaryotes > Bacteria > Bacilli > Listeria)
Genes are placed on KEGG's reference pathway by orthology. The organism may not use every step.

Reactions
5-Amino-6-(5'-phospho-D-ribitylamino)uracil => 5-Amino-6-(1-D-ribitylamino)uracil. 5-Amino-6-(5'-phospho-D-ribitylamino)uracil + H2O <=> 5-Amino-6-(1-D-ribitylamino)uracil + Orthophosphate (R07280, EC 3.1.3.104). Catalysed by 5-amino-6-(5-phospho-D-ribitylamino)uracil phosphatase: LMHCC_0280.
Riboflavin => FMN. ATP + Riboflavin <=> ADP + FMN (R00549, EC 2.7.1.26). Catalysed by riboflavin kinase / FMN adenylyltransferase: ribF (LMHCC_1241).
FMN => FAD. ATP + FMN <=> Diphosphate + FAD (R00161, EC 2.7.7.2). Catalysed by riboflavin kinase / FMN adenylyltransferase: ribF.
FMN => Reduced FMN. Reduced FMN + NAD+ <=> FMN + NADH + H+ (R05705, EC 1.5.1.39). Catalysed by FMN reductase [NAD(P)H]: LMHCC_0435.
FMN => Reduced FMN. Reduced FMN + NADP+ <=> FMN + NADPH + H+ (R05706, EC 1.5.1.38, 1.5.1.39). Catalysed by FMN reductase: ssuE (LMHCC_0255); FMN reductase (NADPH): LMHCC_1686; FMN reductase [NAD(P)H]: LMHCC_0435.
Dimethylallyl diphosphate => Dimethylallyl phosphate. Dimethylallyl diphosphate + H2O <=> Dimethylallyl phosphate + Orthophosphate (R12896, EC 3.6.1.-). Catalysed by ADP-ribose diphosphatase: LMHCC_0590.
Prenol => Dimethylallyl phosphate. Prenol + ATP <=> Dimethylallyl phosphate + ADP (R12897, EC 2.7.1.-). Catalysed by hydroxyethylthiazole kinase: thiM (LMHCC_2317).

Name of this pathway: Riboflavin metabolism - Listeria monocytogenes HCC23 (serotype 4a)
KEGG pathway lmh00740
Class: Metabolism > Metabolism of cofactors and vitamins
